One subsystem of AGORA2 Citrobacter nov ERR2221352, a genome-scale metabolic model of Citrobacter nov ERR2221352, version 2.01: 9 reactions and 8 genes.

reaction | equation | compartment | EC | gene rule | PMID
Ferrochelatase, Cytosol | Fe2+ + Protoporphyrin -> 2 proton + Protoheme | cytosol | - | ERR2221352.contigs.RAST.CDS.2107 | -
Heme O synthase | Farnesyl diphosphate + Water + Protoheme -> Heme O + Diphosphate | cytosol | 2.5.1.- | ERR2221352.contigs.RAST.CDS.2161 | -
glutamate-1-semialdehyde aminotransferase | L-Glutamate 1-semialdehyde <-> 5-Amino-4-oxopentanoate | cytosol | 5.4.3.8 | ERR2221352.contigs.RAST.CDS.2363 | -
Porphobilinogen Synthase | 2 5-Amino-4-oxopentanoate -> 2 Water + proton + Porphobilinogen | cytosol | 4.2.1.24 | ERR2221352.contigs.RAST.CDS.2225 | -
Hydroxymethylbilane Synthase | Water + 4 Porphobilinogen -> Hydroxymethylbilane + 4 Ammonium | cytosol | 2.5.1.61, 4.3.1.8 | ERR2221352.contigs.RAST.CDS.307 | -
Uroporphyrinogen-Iii Synthase | Hydroxymethylbilane -> Water + Uroporphyrinogen III | cytosol | 4.2.1.75 | ERR2221352.contigs.RAST.CDS.306 | -
Uroporphyrinogen Decarboxylase (Uroporphyrinogen Iii) | 4 proton + Uroporphyrinogen III -> 4 Carbon dioxide + Coproporphyrinogen III | cytosol | 4.1.1.37 | ERR2221352.contigs.RAST.CDS.123 | -
Coproporphyrinogen Oxidase (O2 Required) | Coproporphyrinogen III + 2 proton + O2 -> 2 Carbon dioxide + 2 Water + Protoporphyrinogen IX | cytosol | 1.3.3.3 | ERR2221352.contigs.RAST.CDS.4474 | -
uroporphyrinogen decarboxylase (uroporphyrinogen I) | UroporphyrinogenI + 4 proton -> 4 Carbon dioxide + Coproporphyrinogen I | cytosol | 4.1.1.37 | ERR2221352.contigs.RAST.CDS.123 | -

Subsystem: Heme synthesis